Pathway: Flagellar assembly - Bacillus sp. BS34A
KEGG pathway bacl02040
Organism: Bacillus sp. BS34A (Prokaryotes > Bacteria > Bacilli > Bacillus)
The steps and any description are KEGG's general ones. This genome's genes are matched to them by orthology.
Class: Cellular Processes > Cell motility

[Genes]
fliE (BS34A_17880): flagellar hook-basal body complex protein FliE [K02408]
fliF (BS34A_17890): flagellar M-ring protein [K02409]
fliG (BS34A_17900): flagellar motor switch protein FliG [K02410]
fliH (BS34A_17910): flagellar assembly protein FliH [K02411]
fliI (BS34A_17920): flagellum-specific ATP synthase [K02412; EC 7.4.2.8]
fliJ (BS34A_17930): flagellar FliJ protein [K02413]
fliK (BS34A_17950): flagellar hook-length control protein [K02414]
fliL (BS34A_17980): flagellar protein FliL [K02415]
fliM (BS34A_17990): flagellar motor switch protein FliM [K02416]
fliY (BS34A_18000): flagellar motor switch phosphatase FliY [K02417]
fliZ (BS34A_18020): flagellar biosynthetic protein FliZ [K02418]
fliP (BS34A_18030): flagellar biosynthetic protein FliP [K02419]
fliQ (BS34A_18040): flagellar biosynthetic protein FliQ [K02420]
fliR (BS34A_18050): flagellar biosynthetic protein FliR [K02421]
flhA (BS34A_18070): flagellar biosynthesis protein FlhA [K02400]
flhB_2 (BS34A_18060): flagellar biosynthetic protein FlhB [K02401]
flgB (BS34A_17860): flagellar basal body rod protein FlgB [K02387]
flgC (BS34A_17870): flagellar basal-body rod protein FlgC [K02388]
flgD (BS34A_17960): FlaA locus hypothetical protein YlxG [K02389]
flgG (BS34A_17970): flagellar basal-body rod protein FlgG [K02390]
flhO (BS34A_39540): flagellar hook-basal body complex protein FlhO [K02391]
flhP (BS34A_39530): flagellar hook-basal body complex protein FlhP [K02392]
flgK (BS34A_38520): flagellar hook-associated protein 1 [K02396]
flgL (BS34A_38510): flagellar hook-associated protein 3 [K02397]
yvzB (BS34A_38250): flagellin [K02406]
hag (BS34A_38470): flagellin [K02406]
fliD (BS34A_38450): flagellar hook-associated protein 2 [K02407]
fliS (BS34A_38440): flagellar protein FliS [K02422]
fliT (BS34A_38430): flagellar protein FliT [K02423]
motA_2 (BS34A_32400): motility protein A [K02556]
motA_1 (BS34A_15200): motility protein A [K02556]
motB_2 (BS34A_32390): motility protein B [K02557]
motB_1 (BS34A_15190): motility protein B [K02557]
flgM (BS34A_38540): negative regulator of flagellin synthesis [K02398]
yckB (BS34A_03930): ABC transporter extracellular-binding protein YckB [K02424]
tcyA (BS34A_04170): L-cystine-binding protein TcyA [K02424]
sigA (BS34A_27610): RNA polymerase sigma factor RpoD [K03086]
sigL (BS34A_37280): RNA polymerase sigma-54 factor [K03092]
sigD (BS34A_18150): RNA polymerase sigma-D factor [K02405]
